Selenocompound metabolism - Saccharolobus sp. E5-1-F
KEGG pathway sule00450
Organism: Saccharolobus sp. E5-1-F (Prokaryotes > Archaea > Thermoproteota > Saccharolobus)
The steps and any description are KEGG's general ones. This genome's genes are matched to them by orthology.
Class: Metabolism > Metabolism of other amino acids

## Reactions
L-Selenocysteine => L-Alanine + Hydrogen selenide. L-Selenocysteine + Reduced acceptor <=> Hydrogen selenide + L-Alanine + Acceptor (R03599, EC 4.4.1.16). Catalysed by cysteine desulfurase / selenocysteine lyase: GFS03_01695.
Selenate => Adenylyl selenate. ATP + Selenate <=> Diphosphate + Adenylyl selenate (R04929, EC 2.7.7.4). Catalysed by sulfate adenylyltransferase: sat (GFS03_12960).
L-Selenocysteine => L-Selenocystathionine. O-Phosphorylhomoserine + L-Selenocysteine <=> L-Selenocystathionine + Orthophosphate (R04944, EC 2.5.1.48). Catalysed by cystathionine gamma-synthase: GFS03_02375.
Selenohomocysteine => L-Selenomethionine. Selenohomocysteine + 5-Methyltetrahydropteroyltri-L-glutamate <=> L-Selenomethionine + Tetrahydropteroyltri-L-glutamate (R09365, EC 2.1.1.14). Catalysed by 5-methyltetrahydropteroyltriglutamate--homocysteine methyltransferase: GFS03_09525, GFS03_09530.
L-Selenomethionine => Selenomethionyl-tRNA(Met). ATP + L-Selenomethionine + tRNA(Met) <=> AMP + Diphosphate + Selenomethionyl-tRNA(Met) (R04773, EC 6.1.1.10). Catalysed by methionyl-tRNA synthetase: GFS03_08915.
L-Selenocysteine => L-Selenocystathionine. O-Succinyl-L-homoserine + L-Selenocysteine <=> L-Selenocystathionine + Succinate (R04946, EC 2.5.1.48). Catalysed by cystathionine gamma-synthase: GFS03_02375.
Selenite => Hydrogen selenide. Hydrogen selenide + 3 NADP+ + 3 H2O <=> Selenite + 3 NADPH + 5 H+ (R03596, EC 1.8.1.9). Catalysed by thioredoxin reductase (NADPH): GFS03_00280, trxB (GFS03_02590).
Methylselenic acid => Methaneselenol. 2 NADPH + 2 H+ + Methylselenic acid <=> 2 NADP+ + 2 H2O + Methaneselenol (R09372, EC 1.8.1.9). Catalysed by thioredoxin reductase (NADPH): GFS03_00280, trxB.
